Transport in Lactiplantibacillus plantarum
Subsystem of Lactobacillus plantarum strain RI-509 (Tjmoutinho/Lactobacillus), a genome-scale metabolic model of Lactiplantibacillus plantarum. It holds 109 reactions and 113 genes.
The model file names no subsystems; reactions are grouped by the subsystem or pathway that their identifiers have in BiGG, VMH, KEGG or MetaCyc, so a group may be only a fragment of its pathway.

1. hydrogenase (ubiquinone-8: 2 protons) (rxn10118_c), EC 1.18.99.1
   2 H+ [cytosol] + H2 [cytosol] + Ubiquinone-8 [cytosol] -> 2 H+ [extracellular] + Ubiquinol-8 [cytosol]
   Genes: 1590_._380_._peg_._2748

2. L-methionine R-oxide transport via ABC system (rxn05614_c)
   H2O [cytosol] + ATP [cytosol] + L-methionine R-oxide [extracellular] -> ADP [cytosol] + Phosphate [cytosol] + H+ [cytosol] + L-methionine R-oxide [cytosol]
   Genes: (1590_._380_._peg_._1557 or 1590_._380_._peg_._1935 or 1590_._380_._peg_._453) and (1590_._380_._peg_._1559 or 1590_._380_._peg_._1936 or 1590_._380_._peg_._452)

3. Lead (Pb+2) ABC transporter (rxn10344_c)
   H2O [cytosol] + ATP [cytosol] + Pb [cytosol] -> ADP [cytosol] + Phosphate [cytosol] + H+ [cytosol] + Pb [extracellular]
   Genes: 1590_._380_._peg_._1097 or 1590_._380_._peg_._2151 or 1590_._380_._peg_._2180

4. glycine transport in/out via proton symport (rxn05582_c), EC 2.A.3.1.-
   Glycine [extracellular] + H+ [extracellular] <-> Glycine [cytosol] + H+ [cytosol]
   Genes: 1590_._380_._peg_._1848 or 1590_._380_._peg_._2160 or 1590_._380_._peg_._509

5. oligopeptide-transporting ATPase (rxn05542_c), EC 3.6.3.23, 3.A.1.5.-
   H2O [cytosol] + ATP [cytosol] + L-alanylglycine [extracellular] -> ADP [cytosol] + Phosphate [cytosol] + H+ [cytosol] + L-alanylglycine [cytosol]
   Genes: 1590_._380_._peg_._1700 or 1590_._380_._peg_._1698 or 1590_._380_._peg_._1699 or (1590_._380_._peg_._1651 or 1590_._380_._peg_._1652 or 1590_._380_._peg_._1696 or 1590_._380_._peg_._2914 or 1590_._380_._peg_._2935 or 1590_._380_._peg_._3310 or 1590_._380_._peg_._808)

6. Dipeptide transport via ABC system (ala-thr) (rxn05545_c), EC 3.A.1.5.-
   H2O [cytosol] + ATP [cytosol] + ala-L-Thr-L [extracellular] -> ADP [cytosol] + Phosphate [cytosol] + H+ [cytosol] + ala-L-Thr-L [cytosol]
   Genes: 1590_._380_._peg_._1700 or 1590_._380_._peg_._1698 or 1590_._380_._peg_._1699 or (1590_._380_._peg_._1651 or 1590_._380_._peg_._1652 or 1590_._380_._peg_._1696 or 1590_._380_._peg_._2914 or 1590_._380_._peg_._2935 or 1590_._380_._peg_._3310 or 1590_._380_._peg_._808)

7. Dipeptide transport via ABC system (ala-glu) (rxn05541_c), EC 3.A.1.5.-
   H2O [cytosol] + ATP [cytosol] + ala-L-glu-L [extracellular] -> ADP [cytosol] + Phosphate [cytosol] + H+ [cytosol] + ala-L-glu-L [cytosol]
   Genes: 1590_._380_._peg_._1700 or 1590_._380_._peg_._1698 or 1590_._380_._peg_._1699 or (1590_._380_._peg_._1651 or 1590_._380_._peg_._1652 or 1590_._380_._peg_._1696 or 1590_._380_._peg_._2914 or 1590_._380_._peg_._2935 or 1590_._380_._peg_._3310 or 1590_._380_._peg_._808)

8. salicin transport via PEP:Pyr PTS (rxn05647_c)
   Phosphoenolpyruvate [cytosol] + Salicin [extracellular] <-> Pyruvate [cytosol] + Salicin-6P [cytosol]
   Genes: (1590_._380_._peg_._2516 or 1590_._380_._peg_._2821 or 1590_._380_._peg_._2825 or 1590_._380_._peg_._3220) and (1590_._380_._peg_._2516 or 1590_._380_._peg_._2821 or 1590_._380_._peg_._2825 or 1590_._380_._peg_._3220) and (1590_._380_._peg_._2821 or 1590_._380_._peg_._2825 or 1590_._380_._peg_._3220) and 1590_._380_._peg_._1706

9. D-glucosamine transport via PEP:Pyr PTS (rxn05569_c)
   Phosphoenolpyruvate [cytosol] + GLUM [extracellular] <-> Pyruvate [cytosol] + D-Glucosamine phosphate [cytosol]
   Genes: 1590_._380_._peg_._1706

10. D-fructose transport via PEP:Pyr PTS (rxn05560_c)
   Phosphoenolpyruvate [cytosol] + D-Fructose [extracellular] <-> Pyruvate [cytosol] + D-fructose-1-phosphate [cytosol]
   Genes: (1590_._380_._peg_._2675 or 1590_._380_._peg_._920) and (1590_._380_._peg_._2675 or 1590_._380_._peg_._920) and (1590_._380_._peg_._2675 or 1590_._380_._peg_._920) and 1590_._380_._peg_._1706

11. mannitol transport via PEP:Pyr PTS (rxn05617_c)
   Phosphoenolpyruvate [cytosol] + D-Mannitol [extracellular] <-> Pyruvate [cytosol] + D-mannitol-1-phosphate [cytosol]
   Genes: 1590_._380_._peg_._1678 and 1590_._380_._peg_._1678 and 1590_._380_._peg_._1680 and 1590_._380_._peg_._1706

12. maltose transport via PEP:Pyr PTS (rxn05607_c)
   Phosphoenolpyruvate [cytosol] + Maltose [extracellular] <-> Pyruvate [cytosol] + maltose-6-phosphate [cytosol]
   Genes: 1590_._380_._peg_._1706

13. sucrose transport via PEP:Pyr PTS (rxn05655_c)
   Phosphoenolpyruvate [cytosol] + Sucrose [extracellular] <-> Pyruvate [cytosol] + 6-Phosphosucrose [cytosol]
   Genes: (1590_._380_._peg_._2506 or 1590_._380_._peg_._889) and (1590_._380_._peg_._2506 or 1590_._380_._peg_._889) and 1590_._380_._peg_._1706

14. Galactitol transport via PEP:Pyr PTS (rxn05567_c)
   Phosphoenolpyruvate [cytosol] + Dulcose [extracellular] <-> Pyruvate [cytosol] + Galactitol 1-phosphate [cytosol]
   Genes: 1590_._380_._peg_._1706 and 1590_._380_._peg_._2844 and 1590_._380_._peg_._2845

15. N-Acetyl-D-glucosamine transport via PEP:Pyr PTS (rxn05485_c)
   Phosphoenolpyruvate [cytosol] + N-Acetyl-D-glucosamine [extracellular] <-> Pyruvate [cytosol] + N-Acetyl-D-glucosamine 6-phosphate [cytosol]
   Genes: (1590_._380_._peg_._1467 or 1590_._380_._peg_._2113) and (1590_._380_._peg_._1467 or 1590_._380_._peg_._2113) and 1590_._380_._peg_._1706

16. arbutin transport via PEP:Pyr PTS (rxn05501_c)
   Phosphoenolpyruvate [cytosol] + Ursin [extracellular] <-> Pyruvate [cytosol] + Arbutin-6P [cytosol]
   Genes: (1590_._380_._peg_._2516 or 1590_._380_._peg_._2821 or 1590_._380_._peg_._2825 or 1590_._380_._peg_._3220) and (1590_._380_._peg_._2516 or 1590_._380_._peg_._2821 or 1590_._380_._peg_._2825 or 1590_._380_._peg_._3220) and (1590_._380_._peg_._2821 or 1590_._380_._peg_._2825 or 1590_._380_._peg_._3220) and 1590_._380_._peg_._1706

17. D-sorbitol transport via PEP:Pyr PTS (rxn10184_c)
   Phosphoenolpyruvate [cytosol] + Sorbitol [extracellular] <-> Pyruvate [cytosol] + Sorbitol 6-phosphate [cytosol]
   Genes: 1590_._380_._peg_._1706

18. D-mannose transport via PEP:Pyr PTS (rxn05610_c)
   Phosphoenolpyruvate [cytosol] + D-Mannose [extracellular] <-> Pyruvate [cytosol] + D-mannose-6-phosphate [cytosol]
   Genes: 1590_._380_._peg_._1757 or ((1590_._380_._peg_._1755 or 1590_._380_._peg_._1760 or 1590_._380_._peg_._1761) and (1590_._380_._peg_._1755 or 1590_._380_._peg_._1760 or 1590_._380_._peg_._1761) and 1590_._380_._peg_._1706 and 1590_._380_._peg_._1756)

19. D-glucose transport via PEP:Pyr PTS (rxn05226_c)
   D-Glucose [extracellular] + Phosphoenolpyruvate [cytosol] <-> Pyruvate [cytosol] + D-glucose-6-phosphate [cytosol]
   Genes: 1590_._380_._peg_._1706

20. trehalose transport via PEP:Pyr PTS (rxn02005_c)
   Phosphoenolpyruvate [cytosol] + TRHL [extracellular] <-> Pyruvate [cytosol] + Trehalose 6-phosphate [cytosol]
   Genes: (1590_._380_._peg_._1488 or 1590_._380_._peg_._1489 or 1590_._380_._peg_._2530) and (1590_._380_._peg_._1488 or 1590_._380_._peg_._1489 or 1590_._380_._peg_._2530) and 1590_._380_._peg_._1706

21. cellobiose transport via PEP:Pyr PTS (rxn05518_c)
   Phosphoenolpyruvate [cytosol] + CELB [extracellular] <-> Pyruvate [cytosol] + cellobiose 6-phoshate [cytosol]
   Genes: ((1590_._380_._peg_._1165 or 1590_._380_._peg_._1505 or 1590_._380_._peg_._208 or 1590_._380_._peg_._211 or 1590_._380_._peg_._2252 or 1590_._380_._peg_._2331 or 1590_._380_._peg_._789) and 1590_._380_._peg_._1276) or (1590_._380_._peg_._1275 or 1590_._380_._peg_._2332)

22. Cadmium-translocating P-type ATPase (rxn05516_c), EC 3.6.3.3, 3.6.3.46, 3.A.3.-.-
   H2O [cytosol] + ATP [cytosol] + Cd2+ [cytosol] -> ADP [cytosol] + Phosphate [cytosol] + H+ [cytosol] + Cd2+ [extracellular]
   Genes: 1590_._380_._peg_._1097 or 1590_._380_._peg_._2151 or 1590_._380_._peg_._2180

23. ATP phosphohydrolase (glycerol-3-phosphate-importing) (rxn05158_c), EC 3.6.3.20, 7.6.2.j
   H2O [cytosol] + ATP [cytosol] + Glycerol-3-phosphate [extracellular] -> ADP [cytosol] + Phosphate [cytosol] + H+ [cytosol] + Glycerol-3-phosphate [cytosol]
   Genes: 1590_._380_._peg_._751 or 1590_._380_._peg_._752

24. H2Ot5 (rxn05319_c)
   H2O [cytosol] -> H2O [extracellular]

25. Na+/glutamate symport (rxn05298_c)
   L-Glutamate [extracellular] + Na+ [extracellular] <-> L-Glutamate [cytosol] + Na+ [cytosol]
   Genes: 1590_._380_._peg_._1228

26. L-arabinose transport via proton symport (rxn05500_c)
   H+ [extracellular] + L-Arabinose [extracellular] <-> H+ [cytosol] + L-Arabinose [cytosol]
   Genes: 1590_._380_._peg_._2855

27. oligopeptide-transporting ATPase (rxn05539_c), EC 3.6.3.23, 3.A.1.5.-
   H2O [cytosol] + ATP [cytosol] + Cys-Gly [extracellular] -> ADP [cytosol] + Phosphate [cytosol] + H+ [cytosol] + Cys-Gly [cytosol]
   Genes: 1590_._380_._peg_._1700 or 1590_._380_._peg_._1698 or 1590_._380_._peg_._1699 or (1590_._380_._peg_._1651 or 1590_._380_._peg_._1652 or 1590_._380_._peg_._1696 or 1590_._380_._peg_._2914 or 1590_._380_._peg_._2935 or 1590_._380_._peg_._3310 or 1590_._380_._peg_._808)

28. D-gluconate transport via proton symport, reversible (rxn05571_c)
   H+ [extracellular] + GLCN [extracellular] <-> H+ [cytosol] + GLCN [cytosol]
   Genes: 1590_._380_._peg_._2394

29. Ammonia transport via diffusion (rxn05466_c)
   NH3 [extracellular] <-> NH3 [cytosol]
   Genes: 1590_._380_._peg_._143

30. iron (II) transport via ABC system (rxn05555_c)
   H2O [cytosol] + ATP [cytosol] + Fe2+ [extracellular] -> ADP [cytosol] + Phosphate [cytosol] + H+ [cytosol] + Fe2+ [cytosol]
   Genes: 1590_._380_._peg_._2798

31. oligopeptide-transporting ATPase (rxn05535_c), EC 3.6.3.23, 3.A.1.5.-
   H2O [cytosol] + ATP [cytosol] + Gly-Met [extracellular] -> ADP [cytosol] + Phosphate [cytosol] + H+ [cytosol] + Gly-Met [cytosol]
   Genes: 1590_._380_._peg_._1700 or 1590_._380_._peg_._1698 or 1590_._380_._peg_._1699 or (1590_._380_._peg_._1651 or 1590_._380_._peg_._1652 or 1590_._380_._peg_._1696 or 1590_._380_._peg_._2914 or 1590_._380_._peg_._2935 or 1590_._380_._peg_._3310 or 1590_._380_._peg_._808)

32. phosphate-transporting ATPase (rxn05145_c), EC 3.6.3.27, 3.A.1.7.-, 7.3.2.1
   H2O [cytosol] + ATP [cytosol] + Phosphate [extracellular] <-> ADP [cytosol] + 2 Phosphate [cytosol] + H+ [cytosol]
   Genes: (1590_._380_._peg_._3022 or 1590_._380_._peg_._3023) and (1590_._380_._peg_._3026 or 1590_._380_._peg_._3036) and 1590_._380_._peg_._3024 and 1590_._380_._peg_._3025

33. nonpolar-amino-acid-transporting ATPase (rxn05219_c), EC 3.6.3.22
   H2O [cytosol] + ATP [cytosol] + L-Methionine [extracellular] -> ADP [cytosol] + Phosphate [cytosol] + L-Methionine [cytosol] + H+ [cytosol]
   Genes: (1590_._380_._peg_._1557 or 1590_._380_._peg_._1935 or 1590_._380_._peg_._453) and (1590_._380_._peg_._1559 or 1590_._380_._peg_._1936 or 1590_._380_._peg_._452)

34. cytochrome oxidase bo3 (ubiquinol-8: 2.5 protons) (rxn10113_c)
   0.5 O2 [cytosol] + 2.5 H+ [cytosol] + Ubiquinol-8 [cytosol] -> H2O [cytosol] + 2.5 H+ [extracellular] + Ubiquinone-8 [cytosol]
   Genes: 1590_._380_._peg_._2747 and 1590_._380_._peg_._2748

35. Choline ABC transport (rxn05184_c)
   H2O [cytosol] + ATP [cytosol] + Choline sulfate [extracellular] -> ADP [cytosol] + Phosphate [cytosol] + H+ [cytosol] + Choline sulfate [cytosol]
   Genes: 1590_._380_._peg_._1578

36. zinc transport via ABC system (rxn05150_c), EC 3.A.1.15.-, 7.2.2.s
   H2O [cytosol] + ATP [cytosol] + Zn2+ [extracellular] -> ADP [cytosol] + Phosphate [cytosol] + Zn2+ [cytosol] + H+ [cytosol]
   Genes: 1590_._380_._peg_._234

37. choline transport via ABC system (rxn05159_c)
   H2O [cytosol] + ATP [cytosol] + Choline [extracellular] -> ADP [cytosol] + Phosphate [cytosol] + H+ [cytosol] + Choline [cytosol]
   Genes: 1590_._380_._peg_._1578

38. oligopeptide-transporting ATPase (rxn05533_c), EC 3.6.3.23, 3.A.1.5.-
   H2O [cytosol] + ATP [cytosol] + ala-L-asp-L [extracellular] -> ADP [cytosol] + Phosphate [cytosol] + H+ [cytosol] + ala-L-asp-L [cytosol]
   Genes: 1590_._380_._peg_._1700 or 1590_._380_._peg_._1698 or 1590_._380_._peg_._1699 or (1590_._380_._peg_._1651 or 1590_._380_._peg_._1652 or 1590_._380_._peg_._1696 or 1590_._380_._peg_._2914 or 1590_._380_._peg_._2935 or 1590_._380_._peg_._3310 or 1590_._380_._peg_._808)

39. Gly-Phe ABC transporters (rxn12850_c), EC 3.A.1.5.-
   H2O [cytosol] + ATP [cytosol] + Gly-Phe [extracellular] -> ADP [cytosol] + Phosphate [cytosol] + H+ [cytosol] + Gly-Phe [cytosol]
   Genes: 1590_._380_._peg_._1700 or 1590_._380_._peg_._1698 or 1590_._380_._peg_._1699 or (1590_._380_._peg_._1651 or 1590_._380_._peg_._1652 or 1590_._380_._peg_._1696 or 1590_._380_._peg_._2914 or 1590_._380_._peg_._2935 or 1590_._380_._peg_._3310 or 1590_._380_._peg_._808)

40. D-serine transport via proton symport (rxn05649_c), EC 2.A.3.1.-
   H+ [extracellular] + D-Serine [extracellular] <-> H+ [cytosol] + D-Serine [cytosol]
   Genes: 1590_._380_._peg_._1848 or 1590_._380_._peg_._2160 or 1590_._380_._peg_._509

41. SERt2 (rxn05307_c), EC 2.A.42.-.-
   L-Serine [extracellular] + H+ [extracellular] <-> L-Serine [cytosol] + H+ [cytosol]
   Genes: (1590_._380_._peg_._1848 or 1590_._380_._peg_._2160 or 1590_._380_._peg_._509) or 1590_._380_._peg_._254

42. D-xylose transport in via proton symport (rxn05671_c)
   H+ [extracellular] + Xylose [extracellular] <-> H+ [cytosol] + Xylose [cytosol]
   Genes: 1590_._380_._peg_._2855 or (1590_._380_._peg_._1549 or 1590_._380_._peg_._2274)

43. ferrichrome transport via ABC system (rxn05188_c)
   H2O [cytosol] + ATP [cytosol] + Ferrichrome [extracellular] -> ADP [cytosol] + Phosphate [cytosol] + H+ [cytosol] + Ferrichrome [cytosol]
   Genes: 1590_._380_._peg_._1142

44. D-methionine transport via ABC system (rxn05183_c), EC 7.4.2.j
   H2O [cytosol] + ATP [cytosol] + D-Methionine [extracellular] -> ADP [cytosol] + Phosphate [cytosol] + H+ [cytosol] + D-Methionine [cytosol]
   Genes: (1590_._380_._peg_._1557 or 1590_._380_._peg_._1935 or 1590_._380_._peg_._453) and (1590_._380_._peg_._1559 or 1590_._380_._peg_._1936 or 1590_._380_._peg_._452)

45. Butyro-betaine ABC transport (rxn05193_c)
   H2O [cytosol] + ATP [cytosol] + Butyro-betaine [extracellular] -> ADP [cytosol] + Phosphate [cytosol] + H+ [cytosol] + Butyro-betaine [cytosol]
   Genes: 1590_._380_._peg_._159 and 1590_._380_._peg_._159 and 1590_._380_._peg_._160

46. Gly-Cys ABC transporters (rxn12848_c), EC 3.A.1.5.-
   H2O [cytosol] + ATP [cytosol] + Gly-Cys [extracellular] -> ADP [cytosol] + Phosphate [cytosol] + H+ [cytosol] + Gly-Cys [cytosol]
   Genes: 1590_._380_._peg_._1700 or 1590_._380_._peg_._1698 or 1590_._380_._peg_._1699 or (1590_._380_._peg_._1651 or 1590_._380_._peg_._1652 or 1590_._380_._peg_._1696 or 1590_._380_._peg_._2914 or 1590_._380_._peg_._2935 or 1590_._380_._peg_._3310 or 1590_._380_._peg_._808)

47. Xanthine ion-coupled transport (rxn05202_c), EC 2.A.40.-.-
   H+ [extracellular] + XAN [extracellular] <-> H+ [cytosol] + XAN [cytosol]
   Genes: 1590_._380_._peg_._1362

48. oligopeptide-transporting ATPase (rxn05547_c), EC 3.6.3.23, 3.A.1.5.-
   H2O [cytosol] + ATP [cytosol] + Gly-Gln [extracellular] -> ADP [cytosol] + Phosphate [cytosol] + H+ [cytosol] + Gly-Gln [cytosol]
   Genes: 1590_._380_._peg_._1700 or 1590_._380_._peg_._1698 or 1590_._380_._peg_._1699 or (1590_._380_._peg_._1651 or 1590_._380_._peg_._1652 or 1590_._380_._peg_._1696 or 1590_._380_._peg_._2914 or 1590_._380_._peg_._2935 or 1590_._380_._peg_._3310 or 1590_._380_._peg_._808)

49. allantoin transport in via proton symport (rxn05682_c)
   H+ [extracellular] + Allantoin [extracellular] <-> H+ [cytosol] + Allantoin [cytosol]
   Genes: 1590_._380_._peg_._2188

50. riboflavin transport in via proton symport (rxn05645_c)
   H+ [extracellular] + Riboflavin [extracellular] <-> H+ [cytosol] + Riboflavin [cytosol]
   Genes: 1590_._380_._peg_._571

51. D-alanine transport via proton symport (rxn05494_c), EC 2.A.3.1.-
   H+ [extracellular] + D-Alanine [extracellular] <-> H+ [cytosol] + D-Alanine [cytosol]
   Genes: (1590_._380_._peg_._1848 or 1590_._380_._peg_._2160 or 1590_._380_._peg_._509) or (1590_._380_._peg_._1848 or 1590_._380_._peg_._2160 or 1590_._380_._peg_._509)

52. D-galactose transport in via proton symport (rxn05566_c)
   H+ [extracellular] + Galactose [extracellular] <-> H+ [cytosol] + Galactose [cytosol]
   Genes: 1590_._380_._peg_._2855

53. cytosine transport in via proton symport (rxn05527_c)
   H+ [extracellular] + Cytosine [extracellular] <-> H+ [cytosol] + Cytosine [cytosol]
   Genes: 1590_._380_._peg_._2188

54. Na+/malate symporter (rxn05207_c)
   L-Malate [extracellular] + Na+ [extracellular] <-> L-Malate [cytosol] + Na+ [cytosol]
   Genes: 1590_._380_._peg_._1977 or 1590_._380_._peg_._2966

55. a-ketoglutarate/malate translocator, extracellular (rxn09699_c)
   2-Oxoglutarate [cytosol] + L-Malate [extracellular] <-> 2-Oxoglutarate [extracellular] + L-Malate [cytosol]
   Genes: 1590_._380_._peg_._1989

56. Transport of a-ketoglutarate, extracellular (rxn05493_c), EC 2.A.1.6.-
   2-Oxoglutarate [extracellular] + H+ [extracellular] <-> 2-Oxoglutarate [cytosol] + H+ [cytosol]
   Genes: 1590_._380_._peg_._1977 or 1590_._380_._peg_._2966

57. Maltose permease MAL31 (rxn05605_c), EC 2.A.56.-.-
   H+ [extracellular] + L-Malate [extracellular] <-> H+ [cytosol] + L-Malate [cytosol]
   Genes: 1590_._380_._peg_._1977 or 1590_._380_._peg_._2966

58. Thiamine transporter (rxn09657_c)
   H+ [extracellular] + Thiamin [extracellular] <-> H+ [cytosol] + Thiamin [cytosol]
   Genes: 1590_._380_._peg_._2188

59. L-lactate reversible transport via proton symport (rxn05602_c)
   H+ [extracellular] + L-Lactate [extracellular] <-> H+ [cytosol] + L-Lactate [cytosol]
   Genes: 1590_._380_._peg_._512

60. L-lysine reversible transport via proton symport (rxn09674_c)
   L-Lysine [extracellular] + H+ [extracellular] <-> L-Lysine [cytosol] + H+ [cytosol]
   Genes: 1590_._380_._peg_._2053

61. Glycine betaine transport via ABC system (rxn05181_c), EC 3.A.1.12.-
   H2O [cytosol] + ATP [cytosol] + BET [extracellular] -> ADP [cytosol] + Phosphate [cytosol] + H+ [cytosol] + BET [cytosol]
   Genes: (1590_._380_._peg_._159 and 1590_._380_._peg_._159 and 1590_._380_._peg_._160) or 1590_._380_._peg_._160

62. Gly-Try ABC transporters (rxn12851_c), EC 3.A.1.5.-
   H2O [cytosol] + ATP [cytosol] + Gly-Tyr [extracellular] -> ADP [cytosol] + Phosphate [cytosol] + H+ [cytosol] + Gly-Tyr [cytosol]
   Genes: 1590_._380_._peg_._1700 or 1590_._380_._peg_._1698 or 1590_._380_._peg_._1699 or (1590_._380_._peg_._1651 or 1590_._380_._peg_._1652 or 1590_._380_._peg_._1696 or 1590_._380_._peg_._2914 or 1590_._380_._peg_._2935 or 1590_._380_._peg_._3310 or 1590_._380_._peg_._808)

63. ATP phosphohydrolase (ferric-ion-transporting) (rxn05195_c), EC 3.6.3.30, 7.2.2.e
   H2O [cytosol] + ATP [cytosol] + fe3 [extracellular] -> ADP [cytosol] + Phosphate [cytosol] + H+ [cytosol] + fe3 [cytosol]

64. Proton sodium antiport (rxn05209_c)
   H+ [cytosol] + Na+ [extracellular] <-> H+ [extracellular] + Na+ [cytosol]
   Genes: (1590_._380_._peg_._1235 or 1590_._380_._peg_._176) or (1590_._380_._peg_._1388 or 1590_._380_._peg_._2776 or 1590_._380_._peg_._3204 or 1590_._380_._peg_._3281) or (1590_._380_._peg_._1388 or 1590_._380_._peg_._2776 or 1590_._380_._peg_._3204 or 1590_._380_._peg_._3281)

65. Nitrate reductase (Menaquinol-8) (rxn10121_c)
   2 H+ [cytosol] + Nitrate [cytosol] + Menaquinol 8 [cytosol] <-> H2O [cytosol] + 2 H+ [extracellular] + Nitrite [cytosol] + Menaquinone 8 [cytosol]
   Genes: 1590_._380_._peg_._2637 and 1590_._380_._peg_._2638 and 1590_._380_._peg_._2639 and 1590_._380_._peg_._2640

66. manganese transport in via proton symport (rxn05618_c), EC 2.A.55.-.-
   Mn2+ [extracellular] + H+ [extracellular] -> Mn2+ [cytosol] + H+ [cytosol]
   Genes: 1590_._380_._peg_._1185 or 1590_._380_._peg_._1446 or 1590_._380_._peg_._1495 or 1590_._380_._peg_._1723

67. cobalt transport in/out via permease (no H+) (rxn10474_c)
   Co2+ [cytosol] <-> Co2+ [extracellular]
   Genes: 1590_._380_._peg_._1016

68. Nitrate reductase (Ubiquinol-8) (rxn10120_c), EC 1.7.99.4
   2 H+ [cytosol] + Nitrate [cytosol] + Ubiquinol-8 [cytosol] -> H2O [cytosol] + 2 H+ [extracellular] + Nitrite [cytosol] + Ubiquinone-8 [cytosol]
   Genes: 1590_._380_._peg_._2637 and 1590_._380_._peg_._2638 and 1590_._380_._peg_._2639 and 1590_._380_._peg_._2640

69. arsenobetaine transport in via ABC system (rxn05504_c)
   H2O [cytosol] + ATP [cytosol] + ARSENOBETAINE [extracellular] -> ADP [cytosol] + Phosphate [cytosol] + H+ [cytosol] + ARSENOBETAINE [cytosol]
   Genes: 1590_._380_._peg_._159 and 1590_._380_._peg_._159 and 1590_._380_._peg_._160

70. L-methionine S-oxide transport via ABC system (rxn05613_c)
   H2O [cytosol] + ATP [cytosol] + L-Methionine S-oxide [extracellular] -> ADP [cytosol] + Phosphate [cytosol] + H+ [cytosol] + L-Methionine S-oxide [cytosol]
   Genes: (1590_._380_._peg_._1557 or 1590_._380_._peg_._1935 or 1590_._380_._peg_._453) and (1590_._380_._peg_._1559 or 1590_._380_._peg_._1936 or 1590_._380_._peg_._452)

71. Mercury (Hg+2) ABC transporter (rxn10343_c)
   H2O [cytosol] + ATP [cytosol] + Hg2+ [cytosol] -> ADP [cytosol] + Phosphate [cytosol] + H+ [cytosol] + Hg2+ [extracellular]
   Genes: 1590_._380_._peg_._1097 or 1590_._380_._peg_._2151 or 1590_._380_._peg_._2180

72. oligopeptide-transporting ATPase (rxn05544_c), EC 3.6.3.23, 3.A.1.5.-
   H2O [cytosol] + ATP [cytosol] + Ala-Leu [extracellular] -> ADP [cytosol] + Phosphate [cytosol] + H+ [cytosol] + Ala-Leu [cytosol]
   Genes: 1590_._380_._peg_._1700 or 1590_._380_._peg_._1698 or 1590_._380_._peg_._1699 or (1590_._380_._peg_._1651 or 1590_._380_._peg_._1652 or 1590_._380_._peg_._1696 or 1590_._380_._peg_._2914 or 1590_._380_._peg_._2935 or 1590_._380_._peg_._3310 or 1590_._380_._peg_._808)

73. oligopeptide-transporting ATPase (rxn05537_c), EC 3.6.3.23
   H2O [cytosol] + ATP [cytosol] + gly-asp-L [extracellular] -> ADP [cytosol] + Phosphate [cytosol] + H+ [cytosol] + gly-asp-L [cytosol]
   Genes: 1590_._380_._peg_._1700 or 1590_._380_._peg_._1698 or 1590_._380_._peg_._1699 or (1590_._380_._peg_._1651 or 1590_._380_._peg_._1652 or 1590_._380_._peg_._1696 or 1590_._380_._peg_._2914 or 1590_._380_._peg_._2935 or 1590_._380_._peg_._3310 or 1590_._380_._peg_._808)

74. cytochrome oxidase bd (menaquinol-8: 2 protons) (rxn10806_c)
   0.5 O2 [cytosol] + 2 H+ [cytosol] + Menaquinol 8 [cytosol] -> H2O [cytosol] + 2 H+ [extracellular] + Menaquinone 8 [cytosol]
   Genes: 1590_._380_._peg_._2748 or 1590_._380_._peg_._2747

75. monosaccharide-transporting ATPase (rxn05160_c), EC 3.6.3.17
   H2O [cytosol] + ATP [cytosol] + D-Ribose [extracellular] -> ADP [cytosol] + Phosphate [cytosol] + H+ [cytosol] + D-Ribose [cytosol]
   Genes: 1590_._380_._peg_._2890

76. Hypoxanthine ion-coupled transport (rxn05201_c)
   H+ [extracellular] + HYXN [extracellular] <-> H+ [cytosol] + HYXN [cytosol]
   Genes: 1590_._380_._peg_._1360 or 1590_._380_._peg_._3250

77. Crotono-betaine ABC transport (rxn05192_c)
   H2O [cytosol] + ATP [cytosol] + crotonobetaine [extracellular] -> ADP [cytosol] + Phosphate [cytosol] + H+ [cytosol] + crotonobetaine [cytosol]
   Genes: 1590_._380_._peg_._159 and 1590_._380_._peg_._159 and 1590_._380_._peg_._160

78. Dipeptide transport via ABC system (gly-pro-L) (rxn05538_c), EC 3.A.1.5.-
   H2O [cytosol] + ATP [cytosol] + gly-pro-L [extracellular] -> ADP [cytosol] + Phosphate [cytosol] + H+ [cytosol] + gly-pro-L [cytosol]
   Genes: 1590_._380_._peg_._1700 or 1590_._380_._peg_._1698 or 1590_._380_._peg_._1699 or (1590_._380_._peg_._1651 or 1590_._380_._peg_._1652 or 1590_._380_._peg_._1696 or 1590_._380_._peg_._2914 or 1590_._380_._peg_._2935 or 1590_._380_._peg_._3310 or 1590_._380_._peg_._808)

79. Gly-Leu ABC transporters (rxn12849_c), EC 3.A.1.5.-
   H2O [cytosol] + ATP [cytosol] + Gly-Leu [extracellular] -> ADP [cytosol] + Phosphate [cytosol] + H+ [cytosol] + Gly-Leu [cytosol]
   Genes: 1590_._380_._peg_._1700 or 1590_._380_._peg_._1698 or 1590_._380_._peg_._1699 or (1590_._380_._peg_._1651 or 1590_._380_._peg_._1652 or 1590_._380_._peg_._1696 or 1590_._380_._peg_._2914 or 1590_._380_._peg_._2935 or 1590_._380_._peg_._3310 or 1590_._380_._peg_._808)

80. Biotin ABC transporter (rxn05223_c)
   H2O [cytosol] + ATP [cytosol] + BIOT [extracellular] -> ADP [cytosol] + Phosphate [cytosol] + H+ [cytosol] + BIOT [cytosol]
   Genes: 1590_._380_._peg_._1554

81. ABC-type manganese permease complex (rxn05149_c), EC 3.6.3.35, 3.A.1.15.-, 7.2.2.c
   H2O [cytosol] + ATP [cytosol] + Mn2+ [extracellular] -> ADP [cytosol] + Phosphate [cytosol] + Mn2+ [cytosol] + H+ [cytosol]
   Genes: 1590_._380_._peg_._1980 and 1590_._380_._peg_._1981 and 1590_._380_._peg_._1982

82. O2 transport via diffusion (rxn05468_c)
   O2 [extracellular] <-> O2 [cytosol]

83. Dipeptide transport via ABC system (gly-glu) (rxn05534_c)
   H2O [cytosol] + ATP [cytosol] + gly-glu-L [extracellular] -> ADP [cytosol] + Phosphate [cytosol] + H+ [cytosol] + gly-glu-L [cytosol]
   Genes: 1590_._380_._peg_._1700 or 1590_._380_._peg_._1698 or 1590_._380_._peg_._1699 or (1590_._380_._peg_._1651 or 1590_._380_._peg_._1652 or 1590_._380_._peg_._1696 or 1590_._380_._peg_._2914 or 1590_._380_._peg_._2935 or 1590_._380_._peg_._3310 or 1590_._380_._peg_._808)

84. oligopeptide-transporting ATPase (rxn05540_c), EC 3.6.3.23, 3.A.1.5.-
   H2O [cytosol] + ATP [cytosol] + Ala-Gln [extracellular] -> ADP [cytosol] + Phosphate [cytosol] + H+ [cytosol] + Ala-Gln [cytosol]
   Genes: 1590_._380_._peg_._1700 or 1590_._380_._peg_._1698 or 1590_._380_._peg_._1699 or (1590_._380_._peg_._1651 or 1590_._380_._peg_._1652 or 1590_._380_._peg_._1696 or 1590_._380_._peg_._2914 or 1590_._380_._peg_._2935 or 1590_._380_._peg_._3310 or 1590_._380_._peg_._808)

85. Uracil permease (rxn05197_c), EC 2.A.40.-.-
   H+ [extracellular] + Uracil [extracellular] <-> H+ [cytosol] + Uracil [cytosol]
   Genes: 1590_._380_._peg_._2188 or 1590_._380_._peg_._1953

86. ATP phosphohydrolase (polar-amino-acid-importing) (rxn05155_c), EC 3.6.3.21, 7.4.2.1
   H2O [cytosol] + ATP [cytosol] + L-Glutamine [extracellular] -> ADP [cytosol] + Phosphate [cytosol] + L-Glutamine [cytosol] + H+ [cytosol]
   Genes: 1590_._380_._peg_._3226

87. Dipeptide transport via ABC system (met-ala) (rxn05536_c), EC 3.A.1.5.-
   H2O [cytosol] + ATP [cytosol] + met-L-ala-L [extracellular] -> ADP [cytosol] + Phosphate [cytosol] + H+ [cytosol] + met-L-ala-L [cytosol]
   Genes: 1590_._380_._peg_._1700 or 1590_._380_._peg_._1698 or 1590_._380_._peg_._1699 or (1590_._380_._peg_._1651 or 1590_._380_._peg_._1652 or 1590_._380_._peg_._1696 or 1590_._380_._peg_._2914 or 1590_._380_._peg_._2935 or 1590_._380_._peg_._3310 or 1590_._380_._peg_._808)

88. Dipeptide transport via ABC system (gly-asn) (rxn05546_c), EC 3.A.1.5.-
   H2O [cytosol] + ATP [cytosol] + gly-asn-L [extracellular] -> ADP [cytosol] + Phosphate [cytosol] + H+ [cytosol] + gly-asn-L [cytosol]
   Genes: 1590_._380_._peg_._1700 or 1590_._380_._peg_._1698 or 1590_._380_._peg_._1699 or (1590_._380_._peg_._1651 or 1590_._380_._peg_._1652 or 1590_._380_._peg_._1696 or 1590_._380_._peg_._2914 or 1590_._380_._peg_._2935 or 1590_._380_._peg_._3310 or 1590_._380_._peg_._808)

89. Potassium uptake (rxn05206_c), EC 1.A.1.-.-
   K+ [extracellular] <-> K+ [cytosol]
   Genes: 1590_._380_._peg_._1867

90. oligopeptide-transporting ATPase (rxn05543_c), EC 3.6.3.23, 3.A.1.5.-
   H2O [cytosol] + ATP [cytosol] + Ala-His [extracellular] -> ADP [cytosol] + Phosphate [cytosol] + H+ [cytosol] + Ala-His [cytosol]
   Genes: 1590_._380_._peg_._1700 or 1590_._380_._peg_._1698 or 1590_._380_._peg_._1699 or (1590_._380_._peg_._1651 or 1590_._380_._peg_._1652 or 1590_._380_._peg_._1696 or 1590_._380_._peg_._2914 or 1590_._380_._peg_._2935 or 1590_._380_._peg_._3310 or 1590_._380_._peg_._808)

91. thiamine transport via ABC system (rxn05177_c), EC 7.6.2.p
   H2O [cytosol] + ATP [cytosol] + Thiamin [extracellular] -> ADP [cytosol] + Phosphate [cytosol] + H+ [cytosol] + Thiamin [cytosol]
   Genes: 1590_._380_._peg_._1667 and 1590_._380_._peg_._1668

92. CO2 transporter via diffusion (rxn05467_c)
   CO2 [extracellular] <-> CO2 [cytosol]

93. folate transport via proton simport (rxn05255_c)
   H+ [extracellular] + Folate [extracellular] -> H+ [cytosol] + Folate [cytosol]

94. NMN permease (rxn10181_c)
   Nicotinamide ribonucleotide [extracellular] -> Nicotinamide ribonucleotide [cytosol]

95. Heme transport via ABC system (rxn05148_c)
   H2O [cytosol] + ATP [cytosol] + Heme [extracellular] -> ADP [cytosol] + Phosphate [cytosol] + Heme [cytosol] + H+ [cytosol]

96. nonpolar-amino-acid-transporting ATPase (rxn05168_c), EC 3.6.3.22
   H2O [cytosol] + ATP [cytosol] + L-Valine [extracellular] -> ADP [cytosol] + Phosphate [cytosol] + H+ [cytosol] + L-Valine [cytosol]

97. chlorideion transport out via diffusion (rxn10473_c)
   Cl- [extracellular] -> Cl- [cytosol]

98. sulfate transport in via proton symport (rxn05651_c), EC 2.A.53.-.-
   Sulfate [extracellular] + H+ [extracellular] -> Sulfate [cytosol] + H+ [cytosol]

99. calcium transport in/out via proton antiporter (rxn05514_c), EC 2.A.19.-.-
   Ca2+ [extracellular] + H+ [cytosol] -> Ca2+ [cytosol] + H+ [extracellular]

100. Menaquinone transport (rxn12664_c)
   Menaquinone 7 [extracellular] -> Menaquinone 7 [cytosol]

101. ATP-dependent permease AUS1 (rxn12860_c)
   Lanosterol [extracellular] -> Lanosterol [cytosol]

102. spermidine transport via ABC system (rxn05175_c), EC 3.6.3.31
   H2O [cytosol] + ATP [cytosol] + Spermidine [extracellular] -> ADP [cytosol] + Phosphate [cytosol] + H+ [cytosol] + Spermidine [cytosol]

103. Pantothenate sodium symporter (rxn10180_c)
   PAN [extracellular] + Na+ [extracellular] -> PAN [cytosol] + Na+ [cytosol]

104. nonpolar-amino-acid-transporting ATPase (rxn05179_c), EC 3.6.3.22
   H2O [cytosol] + ATP [cytosol] + L-Isoleucine [extracellular] -> ADP [cytosol] + Phosphate [cytosol] + H+ [cytosol] + L-Isoleucine [cytosol]

105. Octadecanoate transport via proton symport (rxn10161_c)
   H+ [extracellular] + ocdca [extracellular] -> H+ [cytosol] + ocdca [cytosol]

106. Copper transport via ABC system (rxn10481_c)
   H2O [cytosol] + ATP [cytosol] + Cu2+ [extracellular] -> ADP [cytosol] + Phosphate [cytosol] + Cu2+ [cytosol] + H+ [cytosol]
   Genes: 1590_._380_._peg_._1097 or 1590_._380_._peg_._2151 or 1590_._380_._peg_._2180

107. Copper-transporting ATPase (rxn05528_c), EC 3.6.3.-, 3.6.3.4, 3.A.3.-.-
   H2O [cytosol] + ATP [cytosol] + Cu2+ [cytosol] -> ADP [cytosol] + Phosphate [cytosol] + Cu2+ [extracellular] + H+ [cytosol]
   Genes: 1590_._380_._peg_._1097 or 1590_._380_._peg_._2151 or 1590_._380_._peg_._2180

108. Mg2+-importing ATPase (rxn10571_c), EC 3.6.3.2, 7.2.2.m
   H2O [cytosol] + ATP [cytosol] + Mg [extracellular] -> ADP [cytosol] + Phosphate [cytosol] + H+ [cytosol] + Mg [cytosol]

109. magnesium transport in/out via permease (no H+) (rxn05616_c), EC 1.A.35.-.-
   Mg [cytosol] <-> Mg [extracellular]
   Genes: 1590_._380_._peg_._1016